blankName (SysBioChalmers/Yarrowia_Multifactor): Fatty acid biosynthesis
Organism: Yarrowia lipolytica CLIB122
25 reactions and 9 genes.

reaction | equation | compartment | EC | gene rule | PMID
109: acetyl-CoA carboxylase | ATP + bicarbonate + acetyl-CoA + 5.19298e-05 prot_Q6C416 + 0.000193762 prot_Q6CC91 => H+_p+1 + ADP + malonyl-CoA + phosphate | cytoplasm | - | YALI0C11407g and YALI0E30591g | -
108: acetyl-Coa carboxylase | bicarbonate [mitochondrion] + ATP [mitochondrion] + acetyl-CoA [mitochondrion] + 2.31741 prot_Q6CC91 [cytoplasm] => ADP [mitochondrion] + malonyl-CoA [mitochondrion] + H+_p+1 [mitochondrion] + phosphate [mitochondrion] | several | - | YALI0C11407g | -
721_EXP_1: malonyl-CoA-ACP transacylase | ACP1 [mitochondrion] + malonyl-CoA [mitochondrion] + 0.390526 prot_Q6BZV1 [cytoplasm] + 0.107641 prot_Q6C926 [cytoplasm] + 0.368364 prot_Q6CBE4 [cytoplasm] + 0.311795 prot_Q6CGI2 [cytoplasm] => CoA [mitochondrion] + carboxyacetyl-ACP [mitochondrion] | several | - | YALI0F30679g and YALI0A19096g and YALI0C19624g and YALI0D14850g | -
2142: B-ketoacyl-ACP synthase (acetoacetyl-ACP) | acetyl-ACP [mitochondrion] + H+_p+1 [mitochondrion] + carboxyacetyl-ACP [mitochondrion] + 258.186 prot_Q6BZV1 [cytoplasm] + 71.1643 prot_Q6C926 [cytoplasm] => acetoacetyl-ACP [mitochondrion] + ACP1 [mitochondrion] + CO2 [mitochondrion] | several | - | YALI0F30679g and YALI0D14850g | -
2145: 3-oxoacyl-ACP reductase (3-hydroxybutanoyl-ACP) | acetoacetyl-ACP [mitochondrion] + NADPH [mitochondrion] + H+_p+1 [mitochondrion] + 0.53763 prot_Q6BZY3 [cytoplasm] => 3-hydroxybutanoyl-ACP [mitochondrion] + NADP(+) [mitochondrion] | several | - | YALI0F29975g | -
2148: 3-hydroxyacyl-thioester dehydratase (trans-but-2-enoyl-ACP) | 3-hydroxybutanoyl-ACP [mitochondrion] + 0.693138 prot_Q6CGI2 [cytoplasm] => trans-but-2-enoyl-ACP [mitochondrion] + H2O [mitochondrion] | several | - | YALI0A19096g | -
2148_REV: 3-hydroxyacyl-thioester dehydratase (trans-but-2-enoyl-ACP) (reversible) | trans-but-2-enoyl-ACP [mitochondrion] + H2O [mitochondrion] + 0.693138 prot_Q6CGI2 [cytoplasm] => 3-hydroxybutanoyl-ACP [mitochondrion] | several | - | YALI0A19096g | -
2151: enoyl-ACP reductase (butanoyl-ACP) | trans-but-2-enoyl-ACP [mitochondrion] + NADPH [mitochondrion] + H+_p+1 [mitochondrion] + 0.297302 prot_Q6CBE4 [cytoplasm] => butanoyl-ACP [mitochondrion] + NADP(+) [mitochondrion] | several | - | YALI0C19624g | -
2143: B-ketoacyl-ACP synthase (3-oxo-hexanoyl-ACP) | butanoyl-ACP [mitochondrion] + H+_p+1 [mitochondrion] + carboxyacetyl-ACP [mitochondrion] + 258.186 prot_Q6BZV1 [cytoplasm] + 71.1643 prot_Q6C926 [cytoplasm] => 3-oxo-hexanoyl-ACP [mitochondrion] + ACP1 [mitochondrion] + CO2 [mitochondrion] | several | - | YALI0F30679g and YALI0D14850g | -
2146: 3-oxoacyl-ACP reductase (3-hydroxyhexanoyl-ACP) | 3-oxo-hexanoyl-ACP [mitochondrion] + NADPH [mitochondrion] + H+_p+1 [mitochondrion] + 0.53763 prot_Q6BZY3 [cytoplasm] => 3-hydroxyhexanoyl-ACP [mitochondrion] + NADP(+) [mitochondrion] | several | - | YALI0F29975g | -
2149: 3-hydroxyacyl-thioester dehydratase (trans-hex-2-enoyl-ACP) | 3-hydroxyhexanoyl-ACP [mitochondrion] + 0.693138 prot_Q6CGI2 [cytoplasm] => trans-hex-2-enoyl-ACP [mitochondrion] + H2O [mitochondrion] | several | - | YALI0A19096g | -
2149_REV: 3-hydroxyacyl-thioester dehydratase (trans-hex-2-enoyl-ACP) (reversible) | trans-hex-2-enoyl-ACP [mitochondrion] + H2O [mitochondrion] + 0.693138 prot_Q6CGI2 [cytoplasm] => 3-hydroxyhexanoyl-ACP [mitochondrion] | several | - | YALI0A19096g | -
2152: enoyl-ACP reductase (hexanoyl-ACP) | trans-hex-2-enoyl-ACP [mitochondrion] + NADPH [mitochondrion] + H+_p+1 [mitochondrion] + 0.297302 prot_Q6CBE4 [cytoplasm] => hexanoyl-ACP [mitochondrion] + NADP(+) [mitochondrion] | several | - | YALI0C19624g | -
2144: B-ketoacyl-ACP synthase (3-oxo-octanoyl-ACP) | hexanoyl-ACP [mitochondrion] + H+_p+1 [mitochondrion] + carboxyacetyl-ACP [mitochondrion] + 258.186 prot_Q6BZV1 [cytoplasm] + 71.1643 prot_Q6C926 [cytoplasm] => 3-oxo-octanoyl-ACP [mitochondrion] + ACP1 [mitochondrion] + CO2 [mitochondrion] | several | - | YALI0F30679g and YALI0D14850g | -
2147: 3-oxoacyl-ACP reductase (3-hydroxyoctanoyl-ACP) | 3-oxo-octanoyl-ACP [mitochondrion] + NADPH [mitochondrion] + H+_p+1 [mitochondrion] + 0.53763 prot_Q6BZY3 [cytoplasm] => 3-hydroxyoctanoyl-ACP [mitochondrion] + NADP(+) [mitochondrion] | several | - | YALI0F29975g | -
2150: 3-hydroxyacyl-thioester dehydratase (trans-oct-2-enoyl-ACP) | 3-hydroxyoctanoyl-ACP [mitochondrion] + 0.693138 prot_Q6CGI2 [cytoplasm] => trans-oct-2-enoyl-ACP [mitochondrion] + H2O [mitochondrion] | several | - | YALI0A19096g | -
2150_REV: 3-hydroxyacyl-thioester dehydratase (trans-oct-2-enoyl-ACP) (reversible) | trans-oct-2-enoyl-ACP [mitochondrion] + H2O [mitochondrion] + 0.693138 prot_Q6CGI2 [cytoplasm] => 3-hydroxyoctanoyl-ACP [mitochondrion] | several | - | YALI0A19096g | -
2153: enoyl-ACP reductase (octanoyl-ACP) | trans-oct-2-enoyl-ACP [mitochondrion] + NADPH [mitochondrion] + H+_p+1 [mitochondrion] + 0.297302 prot_Q6CBE4 [cytoplasm] => octanoyl-ACP [mitochondrion] + NADP(+) [mitochondrion] | several | - | YALI0C19624g | -
721_EXP_2: malonyl-CoA-ACP transacylase | ACP1 [mitochondrion] + malonyl-CoA [mitochondrion] + 0.0751472 prot_Q6BZY3 [cytoplasm] + 0.0922972 prot_Q6C5F2 [cytoplasm] + 0.0400806 prot_Q6C7X2 [cytoplasm] => CoA [mitochondrion] + carboxyacetyl-ACP [mitochondrion] | several | - | YALI0D24629g and YALI0F29975g and YALI0E18590g | -
721_REV_EXP_1: malonyl-CoA-ACP transacylase (reversible) | CoA [mitochondrion] + carboxyacetyl-ACP [mitochondrion] + 0.177422 prot_Q6BZV1 [cytoplasm] + 0.0489032 prot_Q6C926 [cytoplasm] + 0.167354 prot_Q6CBE4 [cytoplasm] + 0.141653 prot_Q6CGI2 [cytoplasm] => ACP1 [mitochondrion] + malonyl-CoA [mitochondrion] | several | - | YALI0F30679g and YALI0A19096g and YALI0C19624g and YALI0D14850g | -
99_EXP_1: acetyl-CoA ACP transacylase | ACP1 [mitochondrion] + acetyl-CoA [mitochondrion] + 0.286798 prot_Q6BZV1 [cytoplasm] + 0.0790509 prot_Q6C926 [cytoplasm] + 0.270523 prot_Q6CBE4 [cytoplasm] + 0.228979 prot_Q6CGI2 [cytoplasm] => acetyl-ACP [mitochondrion] + CoA [mitochondrion] | several | - | YALI0F30679g and YALI0A19096g and YALI0C19624g and YALI0D14850g | -
99_REV_EXP_1: acetyl-CoA ACP transacylase (reversible) | acetyl-ACP [mitochondrion] + CoA [mitochondrion] + 0.177422 prot_Q6BZV1 [cytoplasm] + 0.0489032 prot_Q6C926 [cytoplasm] + 0.167354 prot_Q6CBE4 [cytoplasm] + 0.141653 prot_Q6CGI2 [cytoplasm] => ACP1 [mitochondrion] + acetyl-CoA [mitochondrion] | several | - | YALI0F30679g and YALI0A19096g and YALI0C19624g and YALI0D14850g | -
99_EXP_2: acetyl-CoA ACP transacylase | ACP1 [mitochondrion] + acetyl-CoA [mitochondrion] + 0.392951 prot_Q6BZY3 [cytoplasm] + 0.48263 prot_Q6C5F2 [cytoplasm] + 0.209585 prot_Q6C7X2 [cytoplasm] => acetyl-ACP [mitochondrion] + CoA [mitochondrion] | several | - | YALI0D24629g and YALI0F29975g and YALI0E18590g | -
99_REV_EXP_2: acetyl-CoA ACP transacylase (reversible) | acetyl-ACP [mitochondrion] + CoA [mitochondrion] + 0.33431 prot_Q6BZY3 [cytoplasm] + 0.410606 prot_Q6C5F2 [cytoplasm] + 0.178308 prot_Q6C7X2 [cytoplasm] => ACP1 [mitochondrion] + acetyl-CoA [mitochondrion] | several | - | YALI0D24629g and YALI0F29975g and YALI0E18590g | -
721_REV_EXP_2: malonyl-CoA-ACP transacylase (reversible) | CoA [mitochondrion] + carboxyacetyl-ACP [mitochondrion] + 0.33431 prot_Q6BZY3 [cytoplasm] + 0.410606 prot_Q6C5F2 [cytoplasm] + 0.178308 prot_Q6C7X2 [cytoplasm] => ACP1 [mitochondrion] + malonyl-CoA [mitochondrion] | several | - | YALI0D24629g and YALI0F29975g and YALI0E18590g | -

Genes: YALI0C11407g, YALI0E30591g, YALI0F30679g, YALI0D14850g, YALI0F29975g, YALI0A19096g, YALI0C19624g, YALI0D24629g, YALI0E18590g